997890.6 (emmamglass/ProbioticsAndWomensHealth): Terpenoid backbone biosynthesis
Organism: Bacteroides uniformis CL03T12C37
12 reactions and 11 genes.
The model file names no subsystems; reactions are grouped by the subsystem or pathway that their identifiers have in BiGG, VMH, KEGG or MetaCyc, so a group may be only a fragment of its pathway.
Identifiers like bun:Bun01g_01540 are KEGG genes, often of other species, which seem to stand in for this genome's matching genes.

1. 2-C-methyl-D-erythritol 2,4-cyclodiphosphate synthase (rxn28646_c), EC 4.6.1.12
   2-C-methyl-D-erythritol2-4-cyclodiphosphate + CMP => 2-phospho-4--cytidine5-diphospho-2-C-methyl-D-erythritol  (cytosol)
   Genes: bun:Bun01g_01540

2. Cdp-Me Kinase (rxn27525_c), EC 2.7.1.148
   4--cytidine5-diphospho-2-C-methyl-D-erythritol + ATP <=> ADP + H+ + 2-phospho-4--cytidine5-diphospho-2-C-methyl-D-erythritol  (cytosol)
   Genes: bun:Bun01g_28460

3. (E)-4-hydroxy-3-methylbut-2-en-1-yl-diphosphate:oxidized ferredoxin (rxn32619_c), EC 1.17.7.1
   2 H+ + 2-C-methyl-D-erythritol2-4-cyclodiphosphate + 2 Reducedferredoxin <=> H2O + 1-Hydroxy-2-methyl-2-butenyl 4-diphosphate + 2 Oxidizedferredoxin  (cytosol)
   Genes: bun:Bun01g_04970

4. (E)-4-hydroxy-3-methylbut-2-en-1-yl diphosphate reductase (rxn26481_c), EC 1.17.1.2
   1-Hydroxy-2-methyl-2-butenyl 4-diphosphate + NADH + H+ => DMAPP + H2O + NAD  (cytosol)
   Genes: sth:STH1670 or piv:NCTC13079_00754 or bun:Bun01g_37650

5. Isopentenylpyrophosphate Isomerase (rxn19936_c), EC 5.3.3.2
   Isopentenyldiphosphate <=> DMAPP  (cytosol)
   Genes: dbr:Deba_2887

6. (2E,6E)-farnesyl diphosphate synthetase (rxn38135_c), EC 2.5.1.1
   Isopentenyldiphosphate + DMAPP => PPi + H+ + Geranyldiphosphate  (cytosol)
   Genes: bun:Bun01g_37620

7. (2E,6E)-farnesyl diphosphate synthase (rxn38104_c), EC 2.5.1.10
   Geranyldiphosphate + Isopentenyldiphosphate => PPi + H+ + Farnesyldiphosphate  (cytosol)
   Genes: bun:Bun01g_37620

8. (2E,6E)-Farnesyl-Diphosphate:Isopentenyl-Diphosphate Farnesyltranstransferase (Adding 5 Isopentenyl Units) (rxn09037_c), EC 2.5.1.90
   5 Isopentenyldiphosphate + Farnesyldiphosphate => Farnesylfarnesylgeraniol + 5 PPi + 5 H+  (cytosol)
   Genes: bun:Bun01g_08740

9. Trans,Trans-Farnesyl-Diphosphate:Isopentenyl-Diphosphate Farnesyltranstransferase (rxn38099_c), EC 2.5.1.29
   Isopentenyldiphosphate + Farnesyldiphosphate => Geranylgeranyl diphosphate + PPi + H+  (cytosol)
   Genes: bun:Bun01g_37620

10. (E)-4-hydroxy-3-methylbut-2-en-1-yl diphosphate reductase (rxn19956_c), EC 1.17.1.2
   NADPH + H+ + 1-Hydroxy-2-methyl-2-butenyl 4-diphosphate => H2O + NADP + Isopentenyldiphosphate  (cytosol)
   Genes: sth:STH1670 or piv:NCTC13079_00754 or bun:Bun01g_37650

11. Di-Trans,Poly-Cis-Decaprenyl-Diphosphate:Isopentenyl-Diphosphate (rxn32376_c), EC 2.5.1.31
   trans,trans,cis-Geranylgeranyl diphosphate + 7 Isopentenyldiphosphate => 7 PPi + 7 H+ + Bactoprenyl diphosphate  (cytosol)
   Genes: bun:Bun01g_03150

12. 1-Deoxy-D-xylulose-5-phosphate isomeroreductase (rxn19646_c), EC 1.1.1.267
   2-C-methyl-D-erythritol4-phosphate + NADP <=> NADPH + H+ + 1-deoxy-D-xylulose5-phosphate  (cytosol)
   Genes: bun:Bun01g_37040

Genes: bun:Bun01g_08740, bun:Bun01g_01540, bun:Bun01g_28460, sth:STH1670, piv:NCTC13079_00754, bun:Bun01g_37650, bun:Bun01g_03150, bun:Bun01g_04970, dbr:Deba_2887, bun:Bun01g_37040, bun:Bun01g_37620